KBase model GCF_000016645.1: Pyruvate metabolism
Organism: Flavobacterium johnsoniae UW101
8 reactions and 8 genes.
The model file names no subsystems; reactions are grouped by the subsystem or pathway that their identifiers have in BiGG, VMH, KEGG or MetaCyc, so a group may be only a fragment of its pathway.

1. (R)-Lactate:ferricytochrome-c 2-oxidoreductase (rxn00146_c0), EC 1.1.2.4
   2 Cytochrome c3+ + D-Lactate <-> Pyruvate + 2 H+ + 2 Cytochrome c2+  (cytosol)
   Genes: FJOH_RS09960
   KEGG R00197

2. (R)-Lactate:NAD+ oxidoreductase (rxn00500_c0), EC 1.1.1.28
   NAD + D-Lactate <-> NADH + Pyruvate + H+  (cytosol)
   Genes: FJOH_RS09960
   KEGG R00704

3. (S)-Lactaldehyde:NADP+ oxidoreductase (rxn01618_c0), EC 1.1.1.283, 1.2.1.49
   NADP + L-Lactaldehyde <-> NADPH + H+ + 2-Oxopropanal  (cytosol)
   Genes: FJOH_RS00840
   KEGG R02260

4. (S)-lactaldehyde:NAD+ oxidoreductase (rxn01053_c0), EC 1.2.1.-, 1.2.1.21, 1.2.1.22
   H2O + NAD + L-Lactaldehyde <-> NADH + 2 H+ + L-Lactate  (cytosol)
   Genes: amaB [FJOH_RS06375] or FJOH_RS21775
   KEGG R01446

5. acetyl-CoA:glyoxylate C-acetyltransferase (thioester-hydrolysing, carboxymethyl-forming) (rxn00330_c0), EC 2.3.3.9, 4.1.3.2
   H2O + Acetyl-CoA + Glyoxalate -> CoA + H+ + L-Malate  (cytosol)
   Genes: aceB [FJOH_RS09010]
   KEGG R00472

6. (S)-Malate:(acceptor) oxidoreductase (rxn00935_c0), EC 1.1.5.4
   FAD + H+ + L-Malate <-> Oxaloacetate + FADH2  (cytosol)
   Genes: FJOH_RS13120
   KEGG R01257

7. phosphate:oxaloacetate carboxy-lyase (adding phosphate;phosphoenolpyruvate-forming) (rxn00251_c0), EC 4.1.1.31
   Phosphate + Oxaloacetate + H+ <-> H2O + CO2 + Phosphoenolpyruvate  (cytosol)
   Genes: FJOH_RS14560
   KEGG R00345

8. (S)-Malate:NADP+ oxidoreductase(oxaloacetate-decarboxylating) (rxn00161_c0), EC 1.1.1.40
   NADP + L-Malate -> NADPH + CO2 + Pyruvate  (cytosol)
   Genes: FJOH_RS08565
   KEGG R00216